Cardiolipin Biosynthesis CL(22:5(4Z,7Z,10Z,13Z,16Z)/20:3(11Z,14Z,17Z)/22:5(7Z,10Z,13Z,16Z,19Z)/16:1(9Z)) (SMP0334626)

Organism: Mus musculus
Category: Metabolite Pathway / Metabolic

Summary:
Cardiolipin (CL) is an important component of the inner mitochondrial membrane where it constitutes about 20% of the total lipid composition. It is essential for the optimal function of numerous enzymes that are involved in mitochondrial energy metabolism (Wikipedia). Cardiolipin biosynthesis occurs mainly in the mitochondria, but there also exists an alternative synthesis route for CDP-diacylglycerol that takes place in the endoplasmic reticulum. This second route may supplement this pathway. All membrane-localized enzymes are coloured dark green in the image. First, dihydroxyacetone phosphate (or glycerone phosphate) from glycolysis is used by the cytosolic enzyme glycerol-3-phosphate dehydrogenase [NAD(+)] to synthesize sn-glycerol 3-phosphate. Second, the mitochondrial outer membrane enzyme glycerol-3-phosphate acyltransferase esterifies an acyl-group to the sn-1 position of sn-glycerol 3-phosphate to form 1-acyl-sn-glycerol 3-phosphate (lysophosphatidic acid or LPA). Third, the enzyme 1-acyl-sn-glycerol-3-phosphate acyltransferase converts LPA into phosphatidic acid (PA or 1,2-diacyl-sn-glycerol 3-phosphate) by esterifying an acyl-group to the sn-2 position of the glycerol backbone. PA is then transferred to the inner mitochondrial membrane to continue cardiolipin synthesis. Fourth, magnesium-dependent phosphatidate cytidylyltransferase catalyzes the conversion of PA into CDP-diacylglycerol. Fifth, CDP-diacylglycerol--glycerol-3-phosphate 3-phosphatidyltransferase synthesizes phosphatidylglycerophosphate (PGP). Sixth, phosphatidylglycerophosphatase and protein-tyrosine phosphatase dephosphorylates PGP to form phosphatidylglycerol (PG). Last, cardiolipin synthase catalyzes the synthesis of cardiolipin by transferring a phosphatidyl group from a second CDP-diacylglycerol to PG. It requires a divalent metal cation cofactor.

References:
PMID 3027100, PMID 3755721, PMID 3015943, PMID 1721057, PMID 16682971, PMID 16141072